132 (SBRG/bigg_models): Glycerophospholipid Metabolism (part 2 of 2)
Organism: an organism or community that the file does not name
246 reactions and 24 genes.

reaction | equation | compartment | EC | gene rule | PMID
2AGPGAT181: 2-acyl-glycerophospho-glycerol acyltransferase (n-C18:1) | ATP + 2-Acyl-sn-glycero-3-phosphoglycerol (n-C18:1) + octadecenoate (n-C18:1) -> Phosphatidylglycerol (dioctadec-11-enoyl, n-C18:1) + Diphosphate + AMP | cytosol | - | ECED1_3292 | -
ALR4x: Aldose reductase (acetol) | NADH + H+ + Acetol -> NAD+ + (R)-Propane-1,2-diol | cytosol | - | ECED1_4651 | -
GPDDA1: Glycerophosphodiester phosphodiesterase (Glycerophosphocholine) | sn-Glycero-3-phosphocholine + H2O -> H+ + Glycerol 3-phosphate + Choline | cytosol | 3.1.4.2, 3.1.4.46 | ECED1_4122 | -
GPDDA1pp: Glycerophosphodiester phosphodiesterase (Glycerophosphocholine) | H2O + sn-Glycero-3-phosphocholine -> Glycerol 3-phosphate + H+ + Choline | periplasm | 3.1.4.2, 3.1.4.46 | ECED1_2704 | -
GPDDA3: Glycerophosphodiester phosphodiesterase (Glycerophosphoserine) | H2O + Glycerophosphoserine -> L-Serine + H+ + Glycerol 3-phosphate | cytosol | 3.1.4.46 | ECED1_4122 | -
GPDDA3pp: Glycerophosphodiester phosphodiesterase (Glycerophosphoserine) | H2O + Glycerophosphoserine -> Glycerol 3-phosphate + L-Serine + H+ | periplasm | 3.1.4.46 | ECED1_2704 | -
GPDDA5: Glycerophosphodiester phosphodiesterase (Glycerophosphoinositol) | H2O + sn-Glycero-3-phospho-1-inositol -> H+ + myo-Inositol + Glycerol 3-phosphate | cytosol | 3.1.4.44 | ECED1_4122 | -
GPDDA5pp: Glycerophosphodiester phosphodiesterase (Glycerophosphoinositol) | H2O + sn-Glycero-3-phospho-1-inositol -> Glycerol 3-phosphate + H+ + myo-Inositol | periplasm | 3.1.4.44 | ECED1_2704 | -
LPLIPAL2A120: Lysophospholipase L2 (2-acylglycerophosphotidate, n-C12:0) | 2-dodecanoyl-sn-glycerol 3-phosphate + H2O -> Dodecanoate (n-C12:0) + Glycerol 3-phosphate + 2 H+ | cytosol | 3.1.1.5 | ECED1_4510 | -
LPLIPAL2A140: Lysophospholipase L2 (2-acylglycerophosphotidate, n-C14:0) | 2-tetradecanoyl-sn-glycerol 3-phosphate + H2O -> 2 H+ + tetradecanoate (n-C14:0) + Glycerol 3-phosphate | cytosol | 3.1.1.5 | ECED1_4510 | -
LPLIPAL2A141: Lysophospholipase L2 (2-acylglycerophosphotidate, n-C14:1) | H2O + 2-tetradec-7-enoyl-sn-glycerol 3-phosphate -> 2 H+ + tetradecenoate (n-C14:1) + Glycerol 3-phosphate | cytosol | 3.1.1.5 | ECED1_4510 | -
LPLIPAL2A160: Lysophospholipase L2 (2-acylglycerophosphotidate, n-C16:0) | H2O + 2-hexadecanoyl-sn-glycerol 3-phosphate -> 2 H+ + Hexadecanoate (n-C16:0) + Glycerol 3-phosphate | cytosol | 3.1.1.5 | ECED1_4510 | -
LPLIPAL2A161: Lysophospholipase L2 (2-acylglycerophosphotidate, n-C16:1) | 2-hexadec-9-enoyl-sn-glycerol 3-phosphate + H2O -> Hexadecenoate (n-C16:1) + Glycerol 3-phosphate + 2 H+ | cytosol | - | ECED1_4510 | -
LPLIPAL2A180: Lysophospholipase L2 (2-acylglycerophosphotidate, n-C18:0) | H2O + 2-octadecanoyl-sn-glycerol 3-phosphate -> 2 H+ + octadecanoate (n-C18:0) + Glycerol 3-phosphate | cytosol | 3.1.1.5 | ECED1_4510 | -
LPLIPAL2A181: Lysophospholipase L2 (2-acylglycerophosphotidate, n-C18:1) | 2-octadec-11-enoyl-sn-glycerol 3-phosphate + H2O -> 2 H+ + Glycerol 3-phosphate + octadecenoate (n-C18:1) | cytosol | - | ECED1_4510 | -
LPLIPAL2E120: Lysophospholipase L2 (2-acylglycerophosphoethanolamine, n-C12:0) | H2O + 2-Acyl-sn-glycero-3-phosphoethanolamine (n-C12:0) -> Dodecanoate (n-C12:0) + H+ + sn-Glycero-3-phosphoethanolamine | cytosol | - | ECED1_4510 | -
LPLIPAL2E140: Lysophospholipase L2 (2-acylglycerophosphoethanolamine, n-C14:0) | 2-Acyl-sn-glycero-3-phosphoethanolamine (n-C14:0) + H2O -> tetradecanoate (n-C14:0) + sn-Glycero-3-phosphoethanolamine + H+ | cytosol | - | ECED1_4510 | -
LPLIPAL2E141: Lysophospholipase L2 (2-acylglycerophosphoethanolamine, n-C14:1) | H2O + 2-Acyl-sn-glycero-3-phosphoethanolamine (n-C14:1) -> H+ + tetradecenoate (n-C14:1) + sn-Glycero-3-phosphoethanolamine | cytosol | - | ECED1_4510 | -
LPLIPAL2E160: Lysophospholipase L2 (2-acylglycerophosphoethanolamine, n-C16:0) | H2O + 2-Acyl-sn-glycero-3-phosphoethanolamine (n-C16:0) -> H+ + sn-Glycero-3-phosphoethanolamine + Hexadecanoate (n-C16:0) | cytosol | 3.1.1.5 | ECED1_4510 | -
LPLIPAL2E161: Lysophospholipase L2 (2-acylglycerophosphoethanolamine, n-C16:1) | 2-Acyl-sn-glycero-3-phosphoethanolamine (n-C16:1) + H2O -> Hexadecenoate (n-C16:1) + H+ + sn-Glycero-3-phosphoethanolamine | cytosol | - | ECED1_4510 | -
LPLIPAL2E180: Lysophospholipase L2 (2-acylglycerophosphoethanolamine, n-C18:0) | 2-Acyl-sn-glycero-3-phosphoethanolamine (n-C18:0) + H2O -> octadecanoate (n-C18:0) + sn-Glycero-3-phosphoethanolamine + H+ | cytosol | 3.1.1.5 | ECED1_4510 | -
LPLIPAL2E181: Lysophospholipase L2 (2-acylglycerophosphoethanolamine, n-C18:1) | H2O + 2-Acyl-sn-glycero-3-phosphoethanolamine (n-C18:1) -> H+ + sn-Glycero-3-phosphoethanolamine + octadecenoate (n-C18:1) | cytosol | - | ECED1_4510 | -
LPLIPAL2G120: Lysophospholipase L2 (2-acylglycerophosphoglycerol, n-C12:0) | H2O + 2-Acyl-sn-glycero-3-phosphoglycerol (n-C12:0) -> Dodecanoate (n-C12:0) + H+ + Glycerophosphoglycerol | cytosol | - | ECED1_4510 | -
LPLIPAL2G140: Lysophospholipase L2 (2-acylglycerophosphoglycerol, n-C14:0) | H2O + 2-Acyl-sn-glycero-3-phosphoglycerol (n-C14:0) -> H+ + tetradecanoate (n-C14:0) + Glycerophosphoglycerol | cytosol | - | ECED1_4510 | -
LPLIPAL2G141: Lysophospholipase L2 (2-acylglycerophosphoglycerol, n-C14:1) | H2O + 2-Acyl-sn-glycero-3-phosphoglycerol (n-C14:1) -> H+ + tetradecenoate (n-C14:1) + Glycerophosphoglycerol | cytosol | - | ECED1_4510 | -
LPLIPAL2G160: Lysophospholipase L2 (2-acylglycerophosphoglycerol, n-C16:0) | H2O + 2-Acyl-sn-glycero-3-phosphoglycerol (n-C16:0) -> H+ + Hexadecanoate (n-C16:0) + Glycerophosphoglycerol | cytosol | - | ECED1_4510 | -
LPLIPAL2G161: Lysophospholipase L2 (2-acylglycerophosphoglycerol, n-C16:1) | H2O + 2-Acyl-sn-glycero-3-phosphoglycerol (n-C16:1) -> Hexadecenoate (n-C16:1) + Glycerophosphoglycerol + H+ | cytosol | - | ECED1_4510 | -
LPLIPAL2G180: Lysophospholipase L2 (2-acylglycerophosphoglycerol, n-C18:0) | 2-Acyl-sn-glycero-3-phosphoglycerol (n-C18:0) + H2O -> H+ + octadecanoate (n-C18:0) + Glycerophosphoglycerol | cytosol | - | ECED1_4510 | -
LPLIPAL2G181: Lysophospholipase L2 (2-acylglycerophosphoglycerol, n-C18:1) | H2O + 2-Acyl-sn-glycero-3-phosphoglycerol (n-C18:1) -> H+ + Glycerophosphoglycerol + octadecenoate (n-C18:1) | cytosol | - | ECED1_4510 | -
PGPP120pp: Phosphatidylglycerol phosphate phosphatase (periplasm, n-C14:0) | Phosphatidylglycerophosphate (didodecanoyl, n-C12:0) + H2O -> Phosphate + Phosphatidylglycerol (didodecanoyl, n-C12:0) | periplasm | 3.1.3.27 | ECED1_0441 or ECED1_1488 | -
CLPNS120pp: Cardiolipin synthase (periplasmic, n-C12:0) | 2 Phosphatidylglycerol (didodecanoyl, n-C12:0) <-> Glycerol + cardiolipin (tetradodecanoyl, n-C12:0) | periplasm | - | ECED1_0754 or ECED1_1401 | -
CLPNH120pp: Cardiolipin hydrolase (periplasm, n-C12:0) | H2O + cardiolipin (tetradodecanoyl, n-C12:0) -> 1,2-didodecanoyl-sn-glycerol 3-phosphate + H+ + Phosphatidylglycerol (didodecanoyl, n-C12:0) | periplasm | - | - | -
PAPA120pp: Phosphatidate phosphatase (periplasmic, n-C12:0) | 1,2-didodecanoyl-sn-glycerol 3-phosphate + H2O -> 1,2-Diacyl-sn-glycerol (didodecanoyl, n-C12:0) + Phosphate | periplasm | - | ECED1_1488 | -
PLIPA1A120pp: Phospholipase A1 (phosphatidate, n-C12:0) (periplasm) | 1,2-didodecanoyl-sn-glycerol 3-phosphate + H2O -> Dodecanoate (n-C12:0) + 2-dodecanoyl-sn-glycerol 3-phosphate | periplasm | 3.1.1.32 | ECED1_4506 | -
PLIPA2A120pp: Phospholipase A2 (phosphatidate, n-C12:0) (periplasm) | 1,2-didodecanoyl-sn-glycerol 3-phosphate + H2O -> 1-dodecanoyl-sn-glycerol 3-phosphate + Dodecanoate (n-C12:0) + H+ | periplasm | 3.1.1.4 | ECED1_4506 | -
LPLIPAL1A120pp: Lysophospholipase L1 (2-acylglycerophosphotidate, n-C12:0) (periplasm) | H2O + 1-dodecanoyl-sn-glycerol 3-phosphate -> Glycerol 3-phosphate + Dodecanoate (n-C12:0) + H+ | periplasm | 3.1.1.5 | ECED1_0521 | -
PLIPA1G120pp: Phospholipase A1 (phosphatidylglycerol, n-C12:0) (periplasm) | Phosphatidylglycerol (didodecanoyl, n-C12:0) + H2O -> Dodecanoate (n-C12:0) + 2-Acyl-sn-glycero-3-phosphoglycerol (n-C12:0) + H+ | periplasm | - | ECED1_4506 | -
PLIPA2G120pp: Phospholipase A2 (phosphatidylglycerol, n-C12:0) (periplasm) | Phosphatidylglycerol (didodecanoyl, n-C12:0) + H2O -> Dodecanoate (n-C12:0) + 1-Acyl-sn-glycero-3-phosphoglycerol (n-C12:0) + H+ | periplasm | - | ECED1_4506 | -
LPLIPAL1G120pp: Lysophospholipase L1 (2-acylglycerophosphoglycerol, n-C12:0) (periplasm) | 1-Acyl-sn-glycero-3-phosphoglycerol (n-C12:0) + H2O -> Dodecanoate (n-C12:0) + H+ + Glycerophosphoglycerol | periplasm | - | ECED1_0521 | -
GPDDA4pp: Glycerophosphodiester phosphodiesterase (Glycerophosphoglycerol) | H2O + Glycerophosphoglycerol -> Glycerol 3-phosphate + Glycerol + H+ | periplasm | 3.1.4.46 | ECED1_2704 | -
CLPNS140pp: Cardiolipin synthase (periplasmic, n-C14:0) | 2 Phosphatidylglycerol (ditetradecanoyl, n-C14:0) <-> cardiolipin (tetratetradecanoyl, n-C14:0) + Glycerol | periplasm | - | ECED1_1401 or ECED1_0754 | -
CLPNH140pp: Cardiolipin hydrolase (periplasm, n-C14:0) | H2O + cardiolipin (tetratetradecanoyl, n-C14:0) -> H+ + 1,2-ditetradecanoyl-sn-glycerol 3-phosphate + Phosphatidylglycerol (ditetradecanoyl, n-C14:0) | periplasm | - | - | -
PAPA140pp: Phosphatidate phosphatase (periplasmic, n-C14:0) | 1,2-ditetradecanoyl-sn-glycerol 3-phosphate + H2O -> 1,2-Diacyl-sn-glycerol (ditetradecanoyl, n-C14:0) + Phosphate | periplasm | - | ECED1_1488 | -
PLIPA1A140pp: Phospholipase A1 (phosphatidate, n-C14:0) (periplasm) | 1,2-ditetradecanoyl-sn-glycerol 3-phosphate + H2O -> tetradecanoate (n-C14:0) + 2-tetradecanoyl-sn-glycerol 3-phosphate | periplasm | 3.1.1.32 | ECED1_4506 | -
PLIPA2A140pp: Phospholipase A2 (phosphatidate, n-C14:0) (periplasm) | 1,2-ditetradecanoyl-sn-glycerol 3-phosphate + H2O -> 1-tetradecanoyl-sn-glycerol 3-phosphate + tetradecanoate (n-C14:0) + H+ | periplasm | 3.1.1.4 | ECED1_4506 | -
LPLIPAL1A140pp: Lysophospholipase L1 (2-acylglycerophosphotidate, n-C14:0) (periplasm) | 1-tetradecanoyl-sn-glycerol 3-phosphate + H2O -> Glycerol 3-phosphate + H+ + tetradecanoate (n-C14:0) | periplasm | 3.1.1.5 | ECED1_0521 | -
PLIPA1G140pp: Phospholipase A1 (phosphatidylglycerol, n-C14:0) (periplasm) | Phosphatidylglycerol (ditetradecanoyl, n-C14:0) + H2O -> 2-Acyl-sn-glycero-3-phosphoglycerol (n-C14:0) + tetradecanoate (n-C14:0) + H+ | periplasm | - | ECED1_4506 | -
PLIPA2G140pp: Phospholipase A2 (phosphatidylglycerol, n-C14:0) (periplasm) | H2O + Phosphatidylglycerol (ditetradecanoyl, n-C14:0) -> 1-Acyl-sn-glycero-3-phosphoglycerol (n-C14:0) + H+ + tetradecanoate (n-C14:0) | periplasm | - | ECED1_4506 | -
LPLIPAL1G140pp: Lysophospholipase L1 (2-acylglycerophosphoglycerol, n-C14:0) (periplasm) | 1-Acyl-sn-glycero-3-phosphoglycerol (n-C14:0) + H2O -> Glycerophosphoglycerol + tetradecanoate (n-C14:0) + H+ | periplasm | - | ECED1_0521 | -
CLPNS141pp: Cardiolipin synthase (periplasmic, n-C14:1) | 2 Phosphatidylglycerol (ditetradec-7-enoyl, n-C14:1) <-> cardiolipin (tetratetradec-7-enoyl, n-C14:1) + Glycerol | periplasm | - | ECED1_0754 or ECED1_1401 | -
CLPNH141pp: Cardiolipin hydrolase (periplasm, n-C14:1) | cardiolipin (tetratetradec-7-enoyl, n-C14:1) + H2O -> H+ + Phosphatidylglycerol (ditetradec-7-enoyl, n-C14:1) + 1,2-ditetradec-7-enoyl-sn-glycerol 3-phosphate | periplasm | - | - | -
PAPA141pp: Phosphatidate phosphatase (periplasmic, n-C14:1) | 1,2-ditetradec-7-enoyl-sn-glycerol 3-phosphate + H2O -> Phosphate + 1,2-Diacyl-sn-glycerol (ditetradec-7-enoyl, n-C14:1) | periplasm | - | ECED1_1488 | -
PLIPA1A141pp: Phospholipase A1 (phosphatidate, n-C14:1) (periplasm) | 1,2-ditetradec-7-enoyl-sn-glycerol 3-phosphate + H2O -> 2-tetradec-7-enoyl-sn-glycerol 3-phosphate + tetradecenoate (n-C14:1) | periplasm | 3.1.1.32 | ECED1_4506 | -
PLIPA2A141pp: Phospholipase A2 (phosphatidate, n-C14:1) (periplasm) | H2O + 1,2-ditetradec-7-enoyl-sn-glycerol 3-phosphate -> tetradecenoate (n-C14:1) + 1-tetradec-7-enoyl-sn-glycerol 3-phosphate + H+ | periplasm | 3.1.1.4 | ECED1_4506 | -
LPLIPAL1A141pp: Lysophospholipase L1 (2-acylglycerophosphotidate, n-C14:1) (periplasm) | 1-tetradec-7-enoyl-sn-glycerol 3-phosphate + H2O -> Glycerol 3-phosphate + H+ + tetradecenoate (n-C14:1) | periplasm | 3.1.1.5 | ECED1_0521 | -
PLIPA1G141pp: Phospholipase A1 (phosphatidylglycerol, n-C14:1) (periplasm) | Phosphatidylglycerol (ditetradec-7-enoyl, n-C14:1) + H2O -> tetradecenoate (n-C14:1) + H+ + 2-Acyl-sn-glycero-3-phosphoglycerol (n-C14:1) | periplasm | - | ECED1_4506 | -
PLIPA2G141pp: Phospholipase A2 (phosphatidylglycerol, n-C14:1) (periplasm) | H2O + Phosphatidylglycerol (ditetradec-7-enoyl, n-C14:1) -> tetradecenoate (n-C14:1) + 1-Acyl-sn-glycero-3-phosphoglycerol (n-C14:1) + H+ | periplasm | - | ECED1_4506 | -
LPLIPAL1G141pp: Lysophospholipase L1 (2-acylglycerophosphoglycerol, n-C14:1) (periplasm) | H2O + 1-Acyl-sn-glycero-3-phosphoglycerol (n-C14:1) -> tetradecenoate (n-C14:1) + H+ + Glycerophosphoglycerol | periplasm | - | ECED1_0521 | -
CLPNS160pp: Cardiolipin synthase (periplasmic, n-C16:0) | 2 Phosphatidylglycerol (dihexadecanoyl, n-C16:0) <-> cardiolipin (tetrahexadecanoyl, n-C16:0) + Glycerol | periplasm | - | ECED1_0754 or ECED1_1401 | -
CLPNH160pp: Cardiolipin hydrolase (periplasm, n-C16:0) | cardiolipin (tetrahexadecanoyl, n-C16:0) + H2O -> Phosphatidylglycerol (dihexadecanoyl, n-C16:0) + 1,2-dihexadecanoyl-sn-glycerol 3-phosphate + H+ | periplasm | - | - | -
PAPA160pp: Phosphatidate phosphatase (periplasmic, n-C16:0) | H2O + 1,2-dihexadecanoyl-sn-glycerol 3-phosphate -> 1,2-Diacyl-sn-glycerol (dihexadecanoyl, n-C16:0) + Phosphate | periplasm | 3.1.3.4 | ECED1_1488 | -
PLIPA1A160pp: Phospholipase A1 (phosphatidate, n-C16:0) (periplasm) | H2O + 1,2-dihexadecanoyl-sn-glycerol 3-phosphate -> 2-hexadecanoyl-sn-glycerol 3-phosphate + Hexadecanoate (n-C16:0) | periplasm | 3.1.1.32 | ECED1_4506 | -
PLIPA2A160pp: Phospholipase A2 (phosphatidate, n-C16:0) (periplasm) | H2O + 1,2-dihexadecanoyl-sn-glycerol 3-phosphate -> Hexadecanoate (n-C16:0) + 1-hexadecanoyl-sn-glycerol 3-phosphate + H+ | periplasm | 3.1.1.4 | ECED1_4506 | -
LPLIPAL1A160pp: Lysophospholipase L1 (2-acylglycerophosphotidate, n-C16:0) (periplasm) | H2O + 1-hexadecanoyl-sn-glycerol 3-phosphate -> Glycerol 3-phosphate + H+ + Hexadecanoate (n-C16:0) | periplasm | 3.1.1.5 | ECED1_0521 | -
PLIPA1G160pp: Phospholipase A1 (phosphatidylglycerol, n-C16:0) (periplasm) | Phosphatidylglycerol (dihexadecanoyl, n-C16:0) + H2O -> Hexadecanoate (n-C16:0) + H+ + 2-Acyl-sn-glycero-3-phosphoglycerol (n-C16:0) | periplasm | - | ECED1_4506 | -
PLIPA2G160pp: Phospholipase A2 (phosphatidylglycerol, n-C16:0) (periplasm) | H2O + Phosphatidylglycerol (dihexadecanoyl, n-C16:0) -> 1-Acyl-sn-glycero-3-phosphoglycerol (n-C16:0) + H+ + Hexadecanoate (n-C16:0) | periplasm | - | ECED1_4506 | -
LPLIPAL1G160pp: Lysophospholipase L1 (2-acylglycerophosphoglycerol, n-C16:0) (periplasm) | H2O + 1-Acyl-sn-glycero-3-phosphoglycerol (n-C16:0) -> Hexadecanoate (n-C16:0) + H+ + Glycerophosphoglycerol | periplasm | - | ECED1_0521 | -
CLPNS161pp: Cardiolipin synthase (periplasmic, n-C16:1) | 2 Phosphatidylglycerol (dihexadec-9-enoyl, n-C16:1) <-> cardiolipin (tetrahexadec-9-enoyl, n-C16:1) + Glycerol | periplasm | - | ECED1_1401 or ECED1_0754 | -
CLPNH161pp: Cardiolipin hydrolase (periplasm, n-C16:1) | H2O + cardiolipin (tetrahexadec-9-enoyl, n-C16:1) -> 1,2-dihexadec-9-enoyl-sn-glycerol 3-phosphate + Phosphatidylglycerol (dihexadec-9-enoyl, n-C16:1) + H+ | periplasm | - | - | -
PAPA161pp: Phosphatidate phosphatase (periplasmic, n-C16:1) | H2O + 1,2-dihexadec-9-enoyl-sn-glycerol 3-phosphate -> 1,2-Diacyl-sn-glycerol (dihexadec-9-enoyl, n-C16:1) + Phosphate | periplasm | - | ECED1_1488 | -
PLIPA1A161pp: Phospholipase A1 (phosphatidate, n-C16:1) (periplasm) | 1,2-dihexadec-9-enoyl-sn-glycerol 3-phosphate + H2O -> 2-hexadec-9-enoyl-sn-glycerol 3-phosphate + Hexadecenoate (n-C16:1) | periplasm | - | ECED1_4506 | -
PLIPA2A161pp: Phospholipase A2 (phosphatidate, n-C16:1) (periplasm) | 1,2-dihexadec-9-enoyl-sn-glycerol 3-phosphate + H2O -> Hexadecenoate (n-C16:1) + 1-hexadec-9-enoyl-sn-glycerol 3-phosphate + H+ | periplasm | - | ECED1_4506 | -
LPLIPAL1A161pp: Lysophospholipase L1 (2-acylglycerophosphotidate, n-C16:1) (periplasm) | H2O + 1-hexadec-9-enoyl-sn-glycerol 3-phosphate -> Hexadecenoate (n-C16:1) + Glycerol 3-phosphate + H+ | periplasm | - | ECED1_0521 | -
PLIPA1G161pp: Phospholipase A1 (phosphatidylglycerol, n-C16:1) (periplasm) | H2O + Phosphatidylglycerol (dihexadec-9-enoyl, n-C16:1) -> Hexadecenoate (n-C16:1) + 2-Acyl-sn-glycero-3-phosphoglycerol (n-C16:1) + H+ | periplasm | - | ECED1_4506 | -
PLIPA2G161pp: Phospholipase A2 (phosphatidylglycerol, n-C16:1) (periplasm) | H2O + Phosphatidylglycerol (dihexadec-9-enoyl, n-C16:1) -> Hexadecenoate (n-C16:1) + 1-Acyl-sn-glycero-3-phosphoglycerol (n-C16:1) + H+ | periplasm | - | ECED1_4506 | -
LPLIPAL1G161pp: Lysophospholipase L1 (2-acylglycerophosphoglycerol, n-C16:1) (periplasm) | H2O + 1-Acyl-sn-glycero-3-phosphoglycerol (n-C16:1) -> Hexadecenoate (n-C16:1) + H+ + Glycerophosphoglycerol | periplasm | - | ECED1_0521 | -
CLPNS180pp: Cardiolipin synthase (periplasmic, n-C18:0) | 2 Phosphatidylglycerol (dioctadecanoyl, n-C18:0) <-> cardiolipin (tetraoctadecanoyl, n-C18:0) + Glycerol | periplasm | - | ECED1_0754 or ECED1_1401 | -
CLPNH180pp: Cardiolipin hydrolase (periplasm, n-C18:0) | cardiolipin (tetraoctadecanoyl, n-C18:0) + H2O -> 1,2-dioctadecanoyl-sn-glycerol 3-phosphate + Phosphatidylglycerol (dioctadecanoyl, n-C18:0) + H+ | periplasm | - | - | -
PAPA180pp: Phosphatidate phosphatase (periplasmic, n-C18:0) | H2O + 1,2-dioctadecanoyl-sn-glycerol 3-phosphate -> Phosphate + 1,2-Diacyl-sn-glycerol (dioctadecanoyl, n-C18:0) | periplasm | - | ECED1_1488 | -
PLIPA1A180pp: Phospholipase A1 (phosphatidate, n-C18:0) (periplasm) | H2O + 1,2-dioctadecanoyl-sn-glycerol 3-phosphate -> 2-octadecanoyl-sn-glycerol 3-phosphate + octadecanoate (n-C18:0) | periplasm | 3.1.1.32 | ECED1_4506 | -
PLIPA2A180pp: Phospholipase A2 (phosphatidate, n-C18:0) (periplasm) | H2O + 1,2-dioctadecanoyl-sn-glycerol 3-phosphate -> 1-octadecanoyl-sn-glycerol 3-phosphate + octadecanoate (n-C18:0) + H+ | periplasm | 3.1.1.4 | ECED1_4506 | -
LPLIPAL1A180pp: Lysophospholipase L1 (2-acylglycerophosphotidate, n-C18:0) (periplasm) | 1-octadecanoyl-sn-glycerol 3-phosphate + H2O -> octadecanoate (n-C18:0) + H+ + Glycerol 3-phosphate | periplasm | 3.1.1.5 | ECED1_0521 | -
PLIPA1G180pp: Phospholipase A1 (phosphatidylglycerol, n-C18:0) (periplasm) | H2O + Phosphatidylglycerol (dioctadecanoyl, n-C18:0) -> octadecanoate (n-C18:0) + 2-Acyl-sn-glycero-3-phosphoglycerol (n-C18:0) + H+ | periplasm | - | ECED1_4506 | -
PLIPA2G180pp: Phospholipase A2 (phosphatidylglycerol, n-C18:0) (periplasm) | H2O + Phosphatidylglycerol (dioctadecanoyl, n-C18:0) -> 1-Acyl-sn-glycero-3-phosphoglycerol (n-C18:0) + octadecanoate (n-C18:0) + H+ | periplasm | - | ECED1_4506 | -
LPLIPAL1G180pp: Lysophospholipase L1 (2-acylglycerophosphoglycerol, n-C18:0) (periplasm) | 1-Acyl-sn-glycero-3-phosphoglycerol (n-C18:0) + H2O -> octadecanoate (n-C18:0) + H+ + Glycerophosphoglycerol | periplasm | - | ECED1_0521 | -
CLPNS181pp: Cardiolipin synthase (periplasmic, n-C18:1) | 2 Phosphatidylglycerol (dioctadec-11-enoyl, n-C18:1) <-> cardiolipin (tetraoctadec-11-enoyl, n-C18:1) + Glycerol | periplasm | - | ECED1_0754 or ECED1_1401 | -
CLPNH181pp: Cardiolipin hydrolase (periplasm, n-C18:1) | H2O + cardiolipin (tetraoctadec-11-enoyl, n-C18:1) -> 1,2-dioctadec-11-enoyl-sn-glycerol 3-phosphate + H+ + Phosphatidylglycerol (dioctadec-11-enoyl, n-C18:1) | periplasm | - | - | -
PAPA181pp: Phosphatidate phosphatase (periplasmic, n-C18:1) | 1,2-dioctadec-11-enoyl-sn-glycerol 3-phosphate + H2O -> 1,2-Diacyl-sn-glycerol (dioctadec-11-enoyl, n-C18:1) + Phosphate | periplasm | - | ECED1_1488 | -
PLIPA1A181pp: Phospholipase A1 (phosphatidate, n-C18:1) (periplasm) | 1,2-dioctadec-11-enoyl-sn-glycerol 3-phosphate + H2O -> 2-octadec-11-enoyl-sn-glycerol 3-phosphate + octadecenoate (n-C18:1) | periplasm | - | ECED1_4506 | -
PLIPA2A181pp: Phospholipase A2 (phosphatidate, n-C18:1) (periplasm) | H2O + 1,2-dioctadec-11-enoyl-sn-glycerol 3-phosphate -> octadecenoate (n-C18:1) + H+ + 1-octadec-11-enoyl-sn-glycerol 3-phosphate | periplasm | - | ECED1_4506 | -
LPLIPAL1A181pp: Lysophospholipase L1 (2-acylglycerophosphotidate, n-C18:1) (periplasm) | H2O + 1-octadec-11-enoyl-sn-glycerol 3-phosphate -> octadecenoate (n-C18:1) + Glycerol 3-phosphate + H+ | periplasm | - | ECED1_0521 | -
PLIPA1G181pp: Phospholipase A1 (phosphatidylglycerol, n-C18:1) (periplasm) | H2O + Phosphatidylglycerol (dioctadec-11-enoyl, n-C18:1) -> 2-Acyl-sn-glycero-3-phosphoglycerol (n-C18:1) + octadecenoate (n-C18:1) + H+ | periplasm | - | ECED1_4506 | -
PLIPA2G181pp: Phospholipase A2 (phosphatidylglycerol, n-C18:1) (periplasm) | H2O + Phosphatidylglycerol (dioctadec-11-enoyl, n-C18:1) -> 1-Acyl-sn-glycero-3-phosphoglycerol (n-C18:1) + octadecenoate (n-C18:1) + H+ | periplasm | - | ECED1_4506 | -
LPLIPAL1G181pp: Lysophospholipase L1 (2-acylglycerophosphoglycerol, n-C18:1) (periplasm) | 1-Acyl-sn-glycero-3-phosphoglycerol (n-C18:1) + H2O -> octadecenoate (n-C18:1) + H+ + Glycerophosphoglycerol | periplasm | - | ECED1_0521 | -
PGPP140pp: Phosphatidylglycerol phosphate phosphatase (periplasm, n-C14:0) | H2O + Phosphatidylglycerophosphate (ditetradecanoyl, n-C14:0) -> Phosphatidylglycerol (ditetradecanoyl, n-C14:0) + Phosphate | periplasm | - | ECED1_0441 or ECED1_1488 | -
PGPP141pp: Phosphatidylglycerol phosphate phosphatase (periplasm, n-C14:1) | Phosphatidylglycerophosphate (ditetradec-7-enoyl, n-C14:1) + H2O -> Phosphatidylglycerol (ditetradec-7-enoyl, n-C14:1) + Phosphate | periplasm | - | ECED1_0441 or ECED1_1488 | -
PGPP160pp: Phosphatidylglycerol phosphate phosphatase (periplasm, n-C16:0) | Phosphatidylglycerophosphate (dihexadecanoyl, n-C16:0) + H2O -> Phosphate + Phosphatidylglycerol (dihexadecanoyl, n-C16:0) | periplasm | 3.1.3.27 | ECED1_0441 or ECED1_1488 | -
PGPP161pp: Phosphatidylglycerol phosphate phosphatase (periplasm, n-C16:1) | Phosphatidylglycerophosphate (dihexadec-9-enoyl, n-C16:1) + H2O -> Phosphate + Phosphatidylglycerol (dihexadec-9-enoyl, n-C16:1) | periplasm | 3.1.3.27 | ECED1_0441 or ECED1_1488 | -
PGPP180pp: Phosphatidylglycerol phosphate phosphatase (periplasm, n-C18:0) | H2O + Phosphatidylglycerophosphate (dioctadecanoyl, n-C18:0) -> Phosphate + Phosphatidylglycerol (dioctadecanoyl, n-C18:0) | periplasm | 3.1.3.27 | ECED1_0441 or ECED1_1488 | -
PGPP181pp: Phosphatidylglycerol phosphate phosphatase (periplasm, n-C18:1) | H2O + Phosphatidylglycerophosphate (dioctadec-11-enoyl, n-C18:1) -> Phosphate + Phosphatidylglycerol (dioctadec-11-enoyl, n-C18:1) | periplasm | 3.1.3.27 | ECED1_0441 or ECED1_1488 | -
PLIPA1E120pp: Phospholipase A1 (phosphatidylethanolamine, n-C12:0) (periplasm) | phosphatidylethanolamine (didodecanoyl, n-C12:0) + H2O -> Dodecanoate (n-C12:0) + 2-Acyl-sn-glycero-3-phosphoethanolamine (n-C12:0) + H+ | periplasm | - | ECED1_4506 | -
PLIPA1E140pp: Phospholipase A1 (phosphatidylethanolamine, n-C14:0) (periplasm) | H2O + phosphatidylethanolamine (ditetradecanoyl, n-C14:0) -> H+ + 2-Acyl-sn-glycero-3-phosphoethanolamine (n-C14:0) + tetradecanoate (n-C14:0) | periplasm | - | ECED1_4506 | -
PLIPA1E141pp: Phospholipase A1 (phosphatidylethanolamine, n-C14:1) (periplasm) | H2O + phosphatidylethanolamine (ditetradec-7-enoyl, n-C14:1) -> tetradecenoate (n-C14:1) + 2-Acyl-sn-glycero-3-phosphoethanolamine (n-C14:1) + H+ | periplasm | - | ECED1_4506 | -
PLIPA1E160pp: Phospholipase A1 (phosphatidylethanolamine, n-C16:0) (periplasm) | phosphatidylethanolamine (dihexadecanoyl, n-C16:0) + H2O -> 2-Acyl-sn-glycero-3-phosphoethanolamine (n-C16:0) + H+ + Hexadecanoate (n-C16:0) | periplasm | 3.1.1.32 | ECED1_4506 | -
PLIPA1E161pp: Phospholipase A1 (phosphatidylethanolamine, n-C16:1) (periplasm) | H2O + phosphatidylethanolamine (dihexadec-9enoyl, n-C16:1) -> Hexadecenoate (n-C16:1) + 2-Acyl-sn-glycero-3-phosphoethanolamine (n-C16:1) + H+ | periplasm | - | ECED1_4506 | -
PLIPA1E180pp: Phospholipase A1 (phosphatidylethanolamine, n-C18:0) (periplasm) | H2O + phosphatidylethanolamine (dioctadecanoyl, n-C18:0) -> octadecanoate (n-C18:0) + 2-Acyl-sn-glycero-3-phosphoethanolamine (n-C18:0) + H+ | periplasm | 3.1.1.32 | ECED1_4506 | -
PLIPA1E181pp: Phospholipase A1 (phosphatidylethanolamine, n-C18:1) (periplasm) | phosphatidylethanolamine (dioctadec-11-enoyl, n-C18:1) + H2O -> octadecenoate (n-C18:1) + H+ + 2-Acyl-sn-glycero-3-phosphoethanolamine (n-C18:1) | periplasm | - | ECED1_4506 | -
PLIPA2E120pp: Phospholipase A2 (phosphatidylethanolamine, n-C12:0) (periplasm) | phosphatidylethanolamine (didodecanoyl, n-C12:0) + H2O -> Dodecanoate (n-C12:0) + H+ + 1-Acyl-sn-glycero-3-phosphoethanolamine (n-C12:0) | periplasm | - | ECED1_4506 | -
LPLIPAL1E120pp: Lysophospholipase L1 (2-acylglycerophosphoethanolamine, n-C12:0) (periplasm) | H2O + 1-Acyl-sn-glycero-3-phosphoethanolamine (n-C12:0) -> Dodecanoate (n-C12:0) + sn-Glycero-3-phosphoethanolamine + H+ | periplasm | - | ECED1_0521 | -
GPDDA2pp: Glycerophosphodiester phosphodiesterase (Glycerophosphoethanolamine) | H2O + sn-Glycero-3-phosphoethanolamine -> Glycerol 3-phosphate + Ethanolamine + H+ | periplasm | 3.1.4.2, 3.1.4.46 | ECED1_2704 | -
PLIPA2E140pp: Phospholipase A2 (phosphatidylethanolamine, n-C14:0) (periplasm) | phosphatidylethanolamine (ditetradecanoyl, n-C14:0) + H2O -> 1-Acyl-sn-glycero-3-phosphoethanolamine (n-C14:0) + H+ + tetradecanoate (n-C14:0) | periplasm | - | ECED1_4506 | -
LPLIPAL1E140pp: Lysophospholipase L1 (2-acylglycerophosphoethanolamine, n-C14:0) (periplasm) | H2O + 1-Acyl-sn-glycero-3-phosphoethanolamine (n-C14:0) -> tetradecanoate (n-C14:0) + sn-Glycero-3-phosphoethanolamine + H+ | periplasm | - | ECED1_0521 | -
PLIPA2E141pp: Phospholipase A2 (phosphatidylethanolamine, n-C14:1) (periplasm) | H2O + phosphatidylethanolamine (ditetradec-7-enoyl, n-C14:1) -> tetradecenoate (n-C14:1) + 1-Acyl-sn-glycero-3-phosphoethanolamine (n-C14:1) + H+ | periplasm | - | ECED1_4506 | -
LPLIPAL1E141pp: Lysophospholipase L1 (2-acylglycerophosphoethanolamine, n-C14:1) (periplasm) | 1-Acyl-sn-glycero-3-phosphoethanolamine (n-C14:1) + H2O -> tetradecenoate (n-C14:1) + sn-Glycero-3-phosphoethanolamine + H+ | periplasm | - | ECED1_0521 | -
PLIPA2E160pp: Phospholipase A2 (phosphatidylethanolamine, n-C16:0) (periplasm) | phosphatidylethanolamine (dihexadecanoyl, n-C16:0) + H2O -> 1-Acyl-sn-glycero-3-phosphoethanolamine (n-C16:0) + H+ + Hexadecanoate (n-C16:0) | periplasm | - | ECED1_4506 | -
LPLIPAL1E160pp: Lysophospholipase L1 (2-acylglycerophosphoethanolamine, n-C16:0) (periplasm) | 1-Acyl-sn-glycero-3-phosphoethanolamine (n-C16:0) + H2O -> sn-Glycero-3-phosphoethanolamine + H+ + Hexadecanoate (n-C16:0) | periplasm | - | ECED1_0521 | -
PLIPA2E161pp: Phospholipase A2 (phosphatidylethanolamine, n-C16:1) (periplasm) | phosphatidylethanolamine (dihexadec-9enoyl, n-C16:1) + H2O -> Hexadecenoate (n-C16:1) + 1-Acyl-sn-glycero-3-phosphoethanolamine (n-C16:1) + H+ | periplasm | - | ECED1_4506 | -
LPLIPAL1E161pp: Lysophospholipase L1 (2-acylglycerophosphoethanolamine, n-C16:1) (periplasm) | 1-Acyl-sn-glycero-3-phosphoethanolamine (n-C16:1) + H2O -> Hexadecenoate (n-C16:1) + H+ + sn-Glycero-3-phosphoethanolamine | periplasm | - | ECED1_0521 | -
PLIPA2E180pp: Phospholipase A2 (phosphatidylethanolamine, n-C18:0) (periplasm) | H2O + phosphatidylethanolamine (dioctadecanoyl, n-C18:0) -> 1-Acyl-sn-glycero-3-phosphoethanolamine (n-C18:0) + H+ + octadecanoate (n-C18:0) | periplasm | - | ECED1_4506 | -
LPLIPAL1E180pp: Lysophospholipase L1 (2-acylglycerophosphoethanolamine, n-C18:0) (periplasm) | 1-Acyl-sn-glycero-3-phosphoethanolamine (n-C18:0) + H2O -> octadecanoate (n-C18:0) + sn-Glycero-3-phosphoethanolamine + H+ | periplasm | - | ECED1_0521 | -
PLIPA2E181pp: Phospholipase A2 (phosphatidylethanolamine, n-C18:1) (periplasm) | phosphatidylethanolamine (dioctadec-11-enoyl, n-C18:1) + H2O -> octadecenoate (n-C18:1) + 1-Acyl-sn-glycero-3-phosphoethanolamine (n-C18:1) + H+ | periplasm | - | ECED1_4506 | -
LPLIPAL1E181pp: Lysophospholipase L1 (2-acylglycerophosphoethanolamine, n-C18:1) (periplasm) | 1-Acyl-sn-glycero-3-phosphoethanolamine (n-C18:1) + H2O -> octadecenoate (n-C18:1) + H+ + sn-Glycero-3-phosphoethanolamine | periplasm | - | ECED1_0521 | -